EMBL GEMs Bacteroides caccae ATCC 43185: Fatty Acid Degradation
Organism: Bacteroides caccae ATCC 43185
3 reactions and 2 genes.
The model file names no subsystems; reactions are grouped by the subsystem or pathway that their identifiers have in BiGG, VMH, KEGG or MetaCyc, so a group may be only a fragment of its pathway.

1. Acyl-CoA dehydrogenase (butanoyl-CoA), EC 1.3.99.2
   Crotonoyl-CoA + H+ + NADH => Butanoyl-CoA + NAD+  (cytosol)
   Genes: WP_005678326.1

2. Acyl-CoA dehydrogenase (hexanoyl-CoA), EC 1.3.1.44
   H+ + Trans-Hex-2-enoyl-CoA + NADH => Hexanoyl-CoA (n-C6:0CoA) + NAD+  (cytosol)
   Genes: WP_005678326.1

3. Fatty acid  CoA ligase  tetradecanoate
   ATP + CoA + Tetradecanoate (n-C14:0) => AMP + Diphosphate + Tetradecanoyl-CoA (n-C14:0CoA)  (cytosol)
   Genes: WP_005675334.1